Homo sapiens (draeger-lab/SBTabEditor): Transport, mitochondrial (part 2 of 2)
Organism: Homo sapiens
441 reactions and 49 genes.

207. Citrate transport  mitochondrial
   Citrate [cytosol] + Phosphoenolpyruvate [mitochondria] <-> Citrate [mitochondria] + Phosphoenolpyruvate [cytosol]
   Genes: SLC25A1

208. Mitochondrial Carrier (MC) TCDB:2.A.29.7.2
   Citrate [cytosol] + Succinate [mitochondria] <-> Citrate [mitochondria] + Succinate [cytosol]
   Genes: SLC25A1

209. Citrate transport  mitochondrial
   Citrate [cytosol] + Isocitrate [mitochondria] <-> Citrate [mitochondria] + Isocitrate [cytosol]
   Genes: SLC25A1

210. Mitochondrial Carrier (MC) TCDB:2.A.29.7.2
   Citrate [mitochondria] + Oxalate [cytosol] <-> Citrate [cytosol] + Oxalate [mitochondria]
   Genes: SLC25A1

211. Mitochondrial Carrier (MC) TCDB:2.A.29.7.2
   2-Oxoglutarate [mitochondria] + Citrate [cytosol] + H+ [cytosol] -> 2-Oxoglutarate [cytosol] + Citrate [mitochondria] + H+ [mitochondria]
   Genes: SLC25A1

212. Mitochondrial Carrier (MC) TCDB:2.A.29.2.7
   2-Oxoglutarate [cytosol] + Phosphate [mitochondria] -> 2-Oxoglutarate [mitochondria] + Phosphate [cytosol]
   Genes: SLC25A10

213. Mitochondrial Carrier (MC) TCDB:2.A.29.7.2
   2-Oxoglutarate [mitochondria] + H+ [cytosol] + Isocitrate [cytosol] -> 2-Oxoglutarate [cytosol] + H+ [mitochondria] + Isocitrate [mitochondria]
   Genes: SLC25A1

214. Mitochondrial Carrier (MC) TCDB:2.A.29.2.1
   2-Oxoglutarate [mitochondria] + Reduced glutathione [cytosol] <-> 2-Oxoglutarate [cytosol] + Reduced glutathione [mitochondria]
   Genes: SLC25A11

215. Mitochondrial Carrier (MC) TCDB:2.A.29.2.7
   Reduced glutathione [cytosol] + Phosphate [mitochondria] <-> Reduced glutathione [mitochondria] + Phosphate [cytosol]
   Genes: SLC25A10

216. Dicarboxylate/tricarboxylate carrier (mal:icit), mitochondrial
   Isocitrate [mitochondria] + L-Malate [cytosol] <-> Isocitrate [cytosol] + L-Malate [mitochondria]
   Genes: SLC25A1

217. Mitochondrial Carrier (MC) TCDB:2.A.29.7.2
   Isocitrate [mitochondria] + Succinate [cytosol] <-> Isocitrate [cytosol] + Succinate [mitochondria]
   Genes: SLC25A1

218. Mitochondrial Carrier (MC) TCDB:2.A.29.7.2
   Isocitrate [mitochondria] + Oxalate [cytosol] <-> Isocitrate [cytosol] + Oxalate [mitochondria]
   Genes: SLC25A1

219. Mitochondrial Carrier (MC) TCDB:2.A.29.7.2
   H+ [cytosol] + Isocitrate [cytosol] + Succinate [mitochondria] -> H+ [mitochondria] + Isocitrate [mitochondria] + Succinate [cytosol]
   Genes: SLC25A1

220. Mitochondrial Carrier (MC) TCDB:2.A.29.7.2
   Isocitrate [mitochondria] + Phosphoenolpyruvate [cytosol] -> Isocitrate [cytosol] + Phosphoenolpyruvate [mitochondria]
   Genes: SLC25A1

221. Mitochondrial Carrier (MC) TCDB:2.A.29.7.2
   H+ [cytosol] + Isocitrate [cytosol] + L-Malate [mitochondria] -> H+ [mitochondria] + Isocitrate [mitochondria] + L-Malate [cytosol]
   Genes: SLC25A1

222. Malate:sulfite antiport, mitochondrial
   L-Malate [cytosol] + Sulfite [mitochondria] <-> L-Malate [mitochondria] + Sulfite [cytosol]
   Genes: SLC25A10

223. Malate transport  mitochondrial
   L-Malate [cytosol] + Phosphate [mitochondria] <-> L-Malate [mitochondria] + Phosphate [cytosol]
   Genes: SLC25A10

224. Malate:thiosulfate antiport, mitochondrial
   L-Malate [cytosol] + Thiosulfate [mitochondria] <-> L-Malate [mitochondria] + Thiosulfate [cytosol]
   Genes: SLC25A10

225. Mitochondrial Carrier (MC) TCDB:2.A.29.7.2
   Cis-aconitate(3-); (1Z)-prop-1-ene-1,2,3-tricarboxylat [cytosol] + H+ [cytosol] + L-Malate [mitochondria] -> Cis-aconitate(3-); (1Z)-prop-1-ene-1,2,3-tricarboxylat [mitochondria] + H+ [mitochondria] + L-Malate [cytosol]
   Genes: SLC25A1

226. Dicarboxylate/tricarboxylate carrier (mal:oaa), mitochondrial
   L-Malate [mitochondria] + Oxaloacetate [cytosol] <-> L-Malate [cytosol] + Oxaloacetate [mitochondria]

227. HMR 4964
   Citrate [cytosol] + H+ [cytosol] + L-Malate [mitochondria] -> Citrate [mitochondria] + H+ [mitochondria] + L-Malate [cytosol]
   Genes: SLC25A1

228. HMR 4957
   Citrate [mitochondria] -> Citrate [cytosol]

229. Mitochondrial Carrier (MC) TCDB:2.A.29.7.2
   Citrate [cytosol] + H+ [cytosol] + Succinate [mitochondria] -> Citrate [mitochondria] + H+ [mitochondria] + Succinate [cytosol]
   Genes: SLC25A1

230. Mitochondrial Carrier (MC) TCDB:2.A.29.2.2
   Sulfite [mitochondria] + Succinate [cytosol] <-> Sulfite [cytosol] + Succinate [mitochondria]
   Genes: SLC25A10

231. Mitochondrial Carrier (MC) TCDB:2.A.29.7.2
   Citrate [cytosol] + H+ [cytosol] + Oxalate [mitochondria] -> Citrate [mitochondria] + H+ [mitochondria] + Oxalate [cytosol]
   Genes: SLC25A1

232. Mitochondrial Carrier (MC) TCDB:2.A.29.2.7
   Oxalate [cytosol] + Phosphate [mitochondria] <-> Oxalate [mitochondria] + Phosphate [cytosol]
   Genes: SLC25A10

233. Mitochondrial Carrier (MC) TCDB:2.A.29.7.2
   H+ [cytosol] + Isocitrate [cytosol] + Oxalate [mitochondria] -> H+ [mitochondria] + Isocitrate [mitochondria] + Oxalate [cytosol]
   Genes: SLC25A1

234. Mitochondrial Carrier (MC) TCDB:2.A.29.7.2
   Cis-aconitate(3-); (1Z)-prop-1-ene-1,2,3-tricarboxylat [cytosol] + H+ [cytosol] + Oxalate [mitochondria] -> Cis-aconitate(3-); (1Z)-prop-1-ene-1,2,3-tricarboxylat [mitochondria] + H+ [mitochondria] + Oxalate [cytosol]
   Genes: SLC25A1

235. NH3 mitochondrial transport
   Ammonium [cytosol] <-> Ammonium [mitochondria]

236. Active transport
   Putrescine [mitochondria] <-> Putrescine [cytosol]

237. Postulated transport reaction
   Thymine [cytosol] -> Thymine [mitochondria]

238. Postulated transport reaction
   3-Phospho-D-glycerate [mitochondria] -> 3-Phospho-D-glycerate [cytosol]

239. Facilitated diffusion
   DGMP [mitochondria] -> DGMP [cytosol]

240. Facilitated diffusion
   Folate [cytosol] -> Folate [mitochondria]

241. Facilitated diffusion
   Pantetheine [mitochondria] <-> Pantetheine [cytosol]

242. Facilitated diffusion
   5,6-Dihydrothymine [mitochondria] -> 5,6-Dihydrothymine [cytosol]

243. Postulated transport reaction
   3alpha,7alpha,26-Trihydroxy-5beta-cholestane [mitochondria] <-> 3alpha,7alpha,26-Trihydroxy-5beta-cholestane [cytosol]

244. Vesicular transport
   L-Tyrosine [cytosol] -> L-Tyrosine [mitochondria]

245. Facilitated diffusion
   DTMP [cytosol] <-> DTMP [mitochondria]

246. Biosynthesis of Steroids Enzyme Catalyzed
   4Alpha-Methylzymosterol + 2 H2O -> CO2 + 6 H+ + Zymosterol  (endoplasmic reticulum)

247. Propanoyl-CoA transport, mitochondria
   Propanoyl-CoA [cytosol] <-> Propanoyl-CoA [mitochondria]

248. Alanine transport from mitochondia to cytoplasm
   L-Alanine [cytosol] -> L-Alanine [mitochondria]

249. Transport reaction
   L-Serine [cytosol] -> L-Serine [mitochondria]

250. Methionine transport, mitochondria
   L-Methionine [cytosol] -> L-Methionine [mitochondria]

251. Transport reaction
   L-Cysteine [cytosol] -> L-Cysteine [mitochondria]

252. Postulated transport reaction
   Octadecenoyl-CoA (n-C18:1CoA) [cytosol] <-> Octadecenoyl-CoA (n-C18:1CoA) [mitochondria]

253. Postulated transport reaction
   Hexadecenoyl-CoA (n-C16:1CoA) [cytosol] <-> Hexadecenoyl-CoA (n-C16:1CoA) [mitochondria]

254. Major Facilitator(MFS) TCDB:2.A.1.4.7
   Glycerol 3-phosphate [cytosol] + Phosphate [mitochondria] -> Glycerol 3-phosphate [mitochondria] + Phosphate [cytosol]
   Genes: SLC37A1

255. Postulated transport reaction
   L 2 Aminoadipate 6 semialdehyde [cytosol] + L 2 Aminoadipate [mitochondria] <-> L 2 Aminoadipate 6 semialdehyde [mitochondria] + L 2 Aminoadipate [cytosol]

256. Transport of 3aib D into mitochondria
   D-3-Amino-isobutanoate [cytosol] <-> D-3-Amino-isobutanoate [mitochondria]

257. S Adenosyl L methionine reversible transport  mitochondrial
   S-Adenosyl-L-methionine [cytosol] <-> S-Adenosyl-L-methionine [mitochondria]

258. S-Adenosyl-L-methionine reversible transport, mitochondrial
   S-Adenosyl-L-homocysteine [mitochondria] + S-Adenosyl-L-methionine [cytosol] <-> S-Adenosyl-L-homocysteine [cytosol] + S-Adenosyl-L-methionine [mitochondria]
   Genes: SLC25A26 or SLC25A26 or SLC25A26

259. S adenosyl L homocysteine reversible transport  mitochondrial
   S-Adenosyl-L-homocysteine [cytosol] <-> S-Adenosyl-L-homocysteine [mitochondria]

260. Transport of dATP into mitochondria
   DATP [cytosol] -> DATP [mitochondria]

261. Transport of dCTP into mitochondria
   DCTP [cytosol] -> DCTP [mitochondria]

262. Transport of dGTP into mitochondria
   DGTP [cytosol] -> DGTP [mitochondria]

263. Dihydroxyacetone phosphate transport  mitochondrial
   Dihydroxyacetone phosphate [mitochondria] -> Dihydroxyacetone phosphate [cytosol]

264. Transport of dTTP into mitochondria
   DTTP [cytosol] -> DTTP [mitochondria]

265. Glutamate semi-aldehyde transport, mitochondrial
   L-Glutamate 5-semialdehyde [mitochondria] <-> L-Glutamate 5-semialdehyde [cytosol]

266. Nad transport, mitochondrial
   Nicotinamide adenine dinucleotide [cytosol] <-> Nicotinamide adenine dinucleotide [mitochondria]

267. Diphopshate transporter, mitochondrial
   Diphosphate [cytosol] <-> Diphosphate [mitochondria]

268. Transport of ubiquinol into cytosol
   Ubiquinol-10 [mitochondria] <-> Ubiquinol-10 [cytosol]

269. Transport of ubiquinone into mitochondria
   Ubiquinone-10 [cytosol] <-> Ubiquinone-10 [mitochondria]

270. Intra-Cellular Transport of Acetyl-Glycine
   Acetyl-Glycine [mitochondria] <-> Acetyl-Glycine [cytosol]

271. Intra-Cellular Transport of Acetyl-Threonine
   Acetyl-Threonine [mitochondria] <-> Acetyl-Threonine [cytosol]

272. Transport of N-Acetylmethionine, Intracellular
   N-Acetylmethionine [cytosol] <-> N-Acetylmethionine [mitochondria]

273. Transport of Prostaglandin A2, Intracellular
   Prostaglandin A2 [mitochondria] <-> Prostaglandin A2 [cytosol]

274. Transport of L-Saccharopinate, Intracellular
   L Saccharopine [cytosol] <-> L Saccharopine [mitochondria]

275. Transport of Acetyl Isoleucine, Intracellular
   Acetyl Isoleucine (Chemspider Id: 9964364) [mitochondria] <-> Acetyl Isoleucine (Chemspider Id: 9964364) [cytosol]

276. Transport of Acetyl Leucine, Intracellular
   N-Acetylleucine [mitochondria] <-> N-Acetylleucine [cytosol]

277. Transport of Acetyl Homoserine, Intracellular
   Acetylhomoserine [mitochondria] <-> Acetylhomoserine [cytosol]

278. Glycolate transport, mitochondria
   Glycolate [cytosol] <-> Glycolate [mitochondria]

279. Intracellular Transport for Benzoyl-Glycine
   N-Benzoylglycine [mitochondria] <-> N-Benzoylglycine [cytosol]

280. Transport of Phenylacetylglycine, Mitochondrial
   Phenylacetylglycine [mitochondria] <-> Phenylacetylglycine [cytosol]

281. Transport of Hexanoate (N-C6:0), Mitochondrial
   Hexanoate (n-C6:0) [mitochondria] <-> Hexanoate (n-C6:0) [cytosol]

282. Phenylacetaldehyde transport  mitochondrial
   Phenylacetaldehyde [cytosol] <-> Phenylacetaldehyde [mitochondria]

283. Intracellular Transport of Benzoate
   Benzoate [cytosol] <-> Benzoate [mitochondria]

284. Transport of Phosphatidate, Mitochondrial
   Phosphatidic acid (homo sapiens) [cytosol] <-> Phosphatidic acid (homo sapiens) [mitochondria]

285. 5,10-Methylenetetrahydrofolate transport from the cytosol to the mitochondria
   5,10-Methylenetetrahydrofolate [cytosol] <-> 5,10-Methylenetetrahydrofolate [mitochondria]

286. Transport of 2-Methyl-3-Oxopropanoate, Mitochondrial
   2-Methyl-3-oxopropanoate [cytosol] -> 2-Methyl-3-oxopropanoate [mitochondria]

287. Transport of Methylmalonate, Mitochondrial
   Methylmalonate [mitochondria] <-> Methylmalonate [cytosol]

288. Transport of 3-(4-Hydroxyphenyl)Lactate, Mitochondrial
   3 4 Hydroxyphenyl lactate [cytosol] + H+ [cytosol] <-> 3 4 Hydroxyphenyl lactate [mitochondria] + H+ [mitochondria]

289. Transport of 3-Hydroxy-Isobutyrate, Mitochondrial
   3-Hydroxy-2-methylpropanoate [mitochondria] -> 3-Hydroxy-2-methylpropanoate [cytosol]

290. Transport of 3-Hydroxypropionate, Mitochondrial
   3-Hydroxypropanoate [cytosol] <-> 3-Hydroxypropanoate [mitochondria]

291. Transport of N-Acetyl-L-Glutamate, Mitochondrial
   N-Acetyl-L-glutamate [cytosol] <-> N-Acetyl-L-glutamate [mitochondria]

292. Transport of Lipoamide, Mitochondrial
   H+ [mitochondria] + Lipoamide [mitochondria] <-> H+ [cytosol] + Lipoamide [cytosol]

293. Transport of L-Homoserine, Mitochondrial
   L-Homoserine [mitochondria] <-> L-Homoserine [cytosol]

294. Transport of Prostaglandin E2, Mitochondrial
   Prostaglandin E2 [mitochondria] <-> Prostaglandin E2 [cytosol]

295. Transport of Phosphatidylglycerol, Endoplasmatic Reticulum
   Phosphatidylglycerol (homo sapiens) [mitochondria] <-> Phosphatidylglycerol (homo sapiens) [cytosol]

296. Formimidoyltransferase cyclodeaminase reversible, EC 4.3.1.4
   5-Formiminotetrahydrofolate + 2 H+ <-> 5,10-Methenyltetrahydrofolate + Ammonium  (cytosol)
   Genes: FTCD or FTCD

297. Transport of Phenylpyruvate via Proton Symport, Mitochondrial
   H+ [mitochondria] + Phenylpyruvate [mitochondria] <-> H+ [cytosol] + Phenylpyruvate [cytosol]
   Genes: MPC1 and MPC2

298. 2-Methylbutyrylglycine Transport, Mitochondrial
   2-methylbutyrylglycine [mitochondria] -> 2-methylbutyrylglycine [cytosol]

299. 3-Methyl-Crotonyl-Glycine Transport, Mitochondrial
   3-methylcrotonoylglycine [mitochondria] -> 3-methylcrotonoylglycine [cytosol]

300. Isovalerylglycine Transport, Mitochondrial
   Isovalerylglycine [mitochondria] -> Isovalerylglycine [cytosol]

301. Transport of N-Acetyl-Tyrosine into Cytosol
   N-Acetyl-Tyrosine [mitochondria] -> N-Acetyl-Tyrosine [cytosol]

302. Transport of 3-Methoxy-Tyrosine into Mitochondrial
   3-O-methyldopa [cytosol] -> 3-O-methyldopa [mitochondria]

303. Transport of Acetyl-Vanilalanine
   N-Acetylvanilalanine [mitochondria] -> N-Acetylvanilalanine [cytosol]

304. Transport of 2-Methyl-3-Hydroxy-Butyrate, Mitochondrial
   2-Methyl-3-Hydroxy-Butyrate [mitochondria] -> 2-Methyl-3-Hydroxy-Butyrate [cytosol]

305. Transport of 2-Methyl-3-Oxo-Valerate, Mitochondrial
   2-Methyl-3-Oxo-Valerate [mitochondria] -> 2-Methyl-3-Oxo-Valerate [cytosol]

306. Transport of 3-Methyl-Glutaconate, Mitochondrial
   3-Methyl-Glutaconate [mitochondria] -> 3-Methyl-Glutaconate [cytosol]

307. Transport of Propionyl-Glycine, Mitochondrial
   Propionyl-Glycine [mitochondria] -> Propionyl-Glycine [cytosol]

308. Transport of Tiglylglycine, Mitochondrial
   Tiglyl Glycine [mitochondria] -> Tiglyl Glycine [cytosol]

309. Transport of 3-Hydroxy-Glutarate, Mitochondrial
   3-Hydroxy-Glutarate [mitochondria] -> 3-Hydroxy-Glutarate [cytosol]

310. Transport of Glutaconate, Mitochondrial
   Glutaconate [mitochondria] -> Glutaconate [cytosol]

311. Transport of 3-Hydroxy-Isovalerate, Mitochondrial
   3-Hydroxyisovaleric Acid [mitochondria] -> 3-Hydroxyisovaleric Acid [cytosol]

312. Transport of 4-Hydroxy-Butyrate, Mitochondrial
   4-Hydroxy-Butyrate [mitochondria] -> 4-Hydroxy-Butyrate [cytosol]

313. Transport of 7Z, 10Z-Hexadecadienoic Acid into Cytosol
   H+ [cytosol] + 7Z,10Z-Hexadecadienoic Acid [mitochondria] -> H+ [mitochondria] + 7Z,10Z-Hexadecadienoic Acid [cytosol]
   Genes: UCP1

314. Transport of 7, 10, 13-Hexadecatrienoic Acid into Cytosol
   H+ [cytosol] + (Z,Z,Z)-7,10,13-Hexadecatrienoic Acid [mitochondria] -> H+ [mitochondria] + (Z,Z,Z)-7,10,13-Hexadecatrienoic Acid [cytosol]
   Genes: UCP1

315. Transport of Trans-Delta-2-Heptadecanoic Acid, Mitochondrial
   H+ [cytosol] + Trans-Delta-2-Heptadecanoic Acid [mitochondria] -> H+ [mitochondria] + Trans-Delta-2-Heptadecanoic Acid [cytosol]
   Genes: UCP1

316. Transport of 5, 8, 11, 14, 17-Eicosapentenoic Acid, Mitochondrial
   5,8,11,14,17-Eicosapentenoic Acid [mitochondria] + H+ [cytosol] -> 5,8,11,14,17-Eicosapentenoic Acid [cytosol] + H+ [mitochondria]
   Genes: UCP1

317. Transport of Isobutyrylglycine into Cytosol
   Isobutyrylglycine [mitochondria] -> Isobutyrylglycine [cytosol]

318. Transport of N-Acetyl-L-Cysteine into Cytosol
   N-acetyl-L-cysteine [mitochondria] <-> N-acetyl-L-cysteine [cytosol]

319. Transport of Trans-4-Coumarate, Mitochondrial
   Trans 4 Hydroxycinnamate [mitochondria] <-> Trans 4 Hydroxycinnamate [cytosol]

320. 4 Hydroxybenzoate mitochondrial transport
   4-Hydroxybenzoate [cytosol] <-> 4-Hydroxybenzoate [mitochondria]

321. Transport of Succinic Semialdehyde, Mitochondrial
   Succinic semialdehyde [mitochondria] <-> Succinic semialdehyde [cytosol]

322. Fatty Acid Intracellular Transport, Mitochondrial
   Tetracosatetraenoyl coenzyme A [cytosol] <-> Tetracosatetraenoyl coenzyme A [mitochondria]

323. Fatty Acid Intracellular Transport, Mitochondrial
   Tetracosapentaenoyl coenzyme A, n-6 [cytosol] <-> Tetracosapentaenoyl coenzyme A, n-6 [mitochondria]

324. Fatty Acid Intracellular Transport, Mitochondrial
   Tetracosapentaenoyl coenzyme A, n-3 [cytosol] <-> Tetracosapentaenoyl coenzyme A, n-3 [mitochondria]

325. Transport of Gd3, Mitochondrial
   GD3 (homo sapiens) [cytosol] -> GD3 (homo sapiens) [mitochondria]

326. Butanoyl-CoA transport (mitochondria)
   Butanoyl-CoA [cytosol] -> Butanoyl-CoA [mitochondria]

327. HMR 0166
   Pentanoyl Coenzyme A [cytosol] <-> Pentanoyl Coenzyme A [mitochondria]

328. HMR 0172
   Heptanoyl Coenzyme A [cytosol] <-> Heptanoyl Coenzyme A [mitochondria]

329. HMR 0178
   Nonanoyl Coenzyme A [cytosol] <-> Nonanoyl Coenzyme A [mitochondria]

330. HMR 0182
   Decanoyl-CoA (n-C10:0CoA) [cytosol] <-> Decanoyl-CoA (n-C10:0CoA) [mitochondria]

331. HMR 0185
   Undecanoyl Coenzyme A [cytosol] <-> Undecanoyl Coenzyme A [mitochondria]

332. HMR 0587
   Cardiolipin (homo sapiens) [cytosol] <-> Cardiolipin (homo sapiens) [mitochondria]

333. HMR 0962
   5-Hydroperoxy-6-trans-8,11,14-cis-eicosatetraenoate [cytosol] <-> 5-Hydroperoxy-6-trans-8,11,14-cis-eicosatetraenoate [mitochondria]

334. HMR 1243
   20-COOH-10,11-dihydro-LTB4 [cytosol] <-> 20-COOH-10,11-dihydro-LTB4 [mitochondria]

335. HMR 1284
   10,11-dihydro-12-epi-leukotriene B4 [cytosol] <-> 10,11-dihydro-12-epi-leukotriene B4 [mitochondria]

336. Cholate Coenzyme A Ligase
   3alpha,7alpha,12alpha-Trihydroxy-5beta-cholestanoate [cytosol] <-> 3alpha,7alpha,12alpha-Trihydroxy-5beta-cholestanoate [mitochondria]
   Genes: SLC27A5 or SLC27A2

337. 7Alpha-Hydroxycholest-4-En-3-One 12Alpha-Hydroxylase
   3alpha,7alpha,12alpha-Trihydroxy-5beta-cholestanoyl-CoA [cytosol] <-> 3alpha,7alpha,12alpha-Trihydroxy-5beta-cholestanoyl-CoA [mitochondria]
   Genes: CYP8B1

338. Cholate Coenzyme A Ligase
   Cholate c [mitochondria] -> Cholate c [cytosol]
   Genes: SLC27A5 or SLC27A2

339. HMR 1744
   5Beta-Cholestan-3Alpha,7Alpha,12Alpha,24(S)-Tetrol [cytosol] -> 5Beta-Cholestan-3Alpha,7Alpha,12Alpha,24(S)-Tetrol [mitochondria]

340. HMR 1745
   5Beta-Cholestane-3Alpha,7Alpha,24-Triol [cytosol] -> 5Beta-Cholestane-3Alpha,7Alpha,24-Triol [mitochondria]

341. HMR 1752
   TetraHCA [mitochondria] -> TetraHCA [cytosol]

342. HMR 1753
   3,7,24THCA [mitochondria] -> 3,7,24THCA [cytosol]

343. HMR 1764
   27-Hydroxycholesterol [cytosol] <-> 27-Hydroxycholesterol [mitochondria]

344. HMR 2127
   1-alpha,25-Dihydroxyvitamin D3 [cytosol] <-> 1-alpha,25-Dihydroxyvitamin D3 [mitochondria]

345. HMR 4266
   NMN [cytosol] <-> NMN [mitochondria]

346. HMR 4756
   Protoporphyrin [cytosol] <-> Protoporphyrin [mitochondria]
   Genes: ABCB6

347. Vacuolar amino acid transporter (gln-L), mitochondrial
   L-Glutamine [cytosol] + H+ [cytosol] -> L-Glutamine [mitochondria] + H+ [mitochondria]

348. Iron  II  uptake  mitochondrial
   Fe2+ [cytosol] -> Fe2+ [mitochondria]
   Genes: SLC25A37 or SLC25A28

349. HMR 6408
   Dihydrolipoamide [cytosol] + H+ [cytosol] <-> Dihydrolipoamide [mitochondria] + H+ [mitochondria]

350. HMR 7757
   H+ [cytosol] + Succinyl-CoA [cytosol] <-> H+ [mitochondria] + Succinyl-CoA [mitochondria]
   Genes: DBI

351. HMR 7758
   Choloyl-CoA(4-) [cytosol] + H+ [cytosol] <-> Choloyl-CoA(4-) [mitochondria] + H+ [mitochondria]
   Genes: DBI

352. Deoxycytidine facilated transport in mitochondria
   Deoxycytidine [cytosol] <-> Deoxycytidine [mitochondria]
   Genes: SLC29A1 or SLC29A2

353. HMR 8505
   L-Lactaldehyde [cytosol] <-> L-Lactaldehyde [mitochondria]

354. HMR 8510
   (R)-S-Lactoylglutathione [cytosol] <-> (R)-S-Lactoylglutathione [mitochondria]

355. Indole 3 acetaldehyde mitochondrial transport via diffusion
   Indole 3 acetaldehyde [cytosol] <-> Indole 3 acetaldehyde [mitochondria]

356. HMR 8776
   Hydroxypyruvate [cytosol] <-> Hydroxypyruvate [mitochondria]

357. HMR 9019
   CDP [cytosol] -> CDP [mitochondria]

358. HMR 9174
   Itaconate [cytosol] <-> Itaconate [mitochondria]

359. Indole 3 acetate mitochondrial transport via diffusion
   Indole 3 acetate [cytosol] <-> Indole 3 acetate [mitochondria]

360. 1A25HVITD2tm
   1-alpha,25-Dihydroxyvitamin D2 [mitochondria] <-> 1-alpha,25-Dihydroxyvitamin D2 [cytosol]

361. DCMPtm
   DCMP [mitochondria] <-> DCMP [cytosol]

362. Htmi
   H+ [default] -> H+ [mitochondria]
   Genes: UCP1 or UCP2 or UCP3 or SLC25A14 or UCP3 or SLC25A14 or SLC25A27

363. Cysteinesulfinate-aspartate mitochondrial shuttle
   3-Sulfino-L-alanine [mitochondria] + L-Aspartate [cytosol] <-> 3-Sulfino-L-alanine [cytosol] + L-Aspartate [mitochondria]
   Genes: SLC25A13 or SLC25A12

364. Aspartate-glutamate mitochondrial shuttle
   L-Aspartate [mitochondria] + L-Glutamate [cytosol] + H+ [cytosol] -> L-Aspartate [cytosol] + L-Glutamate [mitochondria] + H+ [mitochondria]
   Genes: SLC25A12 or SLC25A13

365. Amino acid transporter (glu-L), mitochondrial
   L-Glutamate [cytosol] + H+ [cytosol] <-> L-Glutamate [mitochondria] + H+ [mitochondria]
   Genes: SLC25A22 or SLC25A18 or SLC25A12 or SLC25A13

366. Facilitated diffusion
   L-Glutamate [mitochondria] + L-Proline [cytosol] -> L-Glutamate [cytosol] + L-Proline [mitochondria]

367. HMR 3864
   3-Sulfino-L-alanine [mitochondria] + L-Glutamate [cytosol] + H+ [cytosol] -> 3-Sulfino-L-alanine [cytosol] + L-Glutamate [mitochondria] + H+ [mitochondria]
   Genes: SLC25A13 or SLC25A12

368. Arginine mitochondrial transport via ornithine carrier
   L-Arginine [cytosol] + H+ [mitochondria] <-> L-Arginine [mitochondria] + H+ [cytosol]
   Genes: SLC25A2 or SLC25A15

369. Mitochondrial Carrier (MC) TCDB:2.A.29.19.1
   L-Arginine [mitochondria] + H+ [cytosol] + L-Lysine [cytosol] -> L-Arginine [cytosol] + H+ [mitochondria] + L-Lysine [mitochondria]
   Genes: SLC25A2

370. Mitochondrial Carrier (MC) TCDB:2.A.29.19.1
   L-Arginine [cytosol] + H+ [cytosol] + L-Lysine [mitochondria] -> L-Arginine [mitochondria] + H+ [mitochondria] + L-Lysine [cytosol]
   Genes: SLC25A2

371. Mitochondrial Carrier (MC) TCDB:2.A.29.19.1
   L-Arginine [mitochondria] + H+ [cytosol] + Ornithine [cytosol] -> L-Arginine [cytosol] + H+ [mitochondria] + Ornithine [mitochondria]
   Genes: SLC25A2

372. Mitochondrial Carrier (MC) TCDB:2.A.29.19.1
   L-Arginine [cytosol] + H+ [cytosol] + Ornithine [mitochondria] -> L-Arginine [mitochondria] + H+ [mitochondria] + Ornithine [cytosol]
   Genes: SLC25A2

373. Mitochondrial Carrier (MC) TCDB:2.A.29.19.1
   L-Arginine [mitochondria] + H+ [cytosol] + L-Histidine [cytosol] -> L-Arginine [cytosol] + H+ [mitochondria] + L-Histidine [mitochondria]
   Genes: SLC25A2

374. Mitochondrial Carrier (MC) TCDB:2.A.29.19.1
   L-Arginine [cytosol] + H+ [cytosol] + L-Histidine [mitochondria] -> L-Arginine [mitochondria] + H+ [mitochondria] + L-Histidine [cytosol]
   Genes: SLC25A2

375. Mitochondrial Carrier (MC) TCDB:2.A.29.19.1
   L-Arginine [mitochondria] + L-Citrulline [cytosol] + H+ [cytosol] -> L-Arginine [cytosol] + L-Citrulline [mitochondria] + H+ [mitochondria]
   Genes: SLC25A2

376. Mitochondrial Carrier (MC) TCDB:2.A.29.19.1
   L-Arginine [cytosol] + L-Citrulline [mitochondria] + H+ [cytosol] -> L-Arginine [mitochondria] + L-Citrulline [cytosol] + H+ [mitochondria]
   Genes: SLC25A2

377. Citrulline transport via diffusion, mitochondria
   L-Citrulline [mitochondria] <-> L-Citrulline [cytosol]
   Genes: SLC25A2 or SLC25A15

378. Ornithine mitochondrial transport exchange with citruline
   L-Citrulline [cytosol] + H+ [cytosol] + Ornithine [mitochondria] <-> L-Citrulline [mitochondria] + H+ [mitochondria] + Ornithine [cytosol]
   Genes: SLC25A15 or SLC25A2

379. Mitochondrial Carrier (MC) TCDB:2.A.29.19.1
   L-Citrulline [mitochondria] + H+ [cytosol] + L-Lysine [cytosol] -> L-Citrulline [cytosol] + H+ [mitochondria] + L-Lysine [mitochondria]
   Genes: SLC25A2

380. Mitochondrial Carrier (MC) TCDB:2.A.29.19.1
   L-Citrulline [cytosol] + H+ [cytosol] + L-Lysine [mitochondria] -> L-Citrulline [mitochondria] + H+ [mitochondria] + L-Lysine [cytosol]
   Genes: SLC25A2

381. Mitochondrial Carrier (Mc) Tcdb:2.A.29.19.1
   L-Citrulline [mitochondria] + H+ [cytosol] + Ornithine [cytosol] -> L-Citrulline [cytosol] + H+ [mitochondria] + Ornithine [mitochondria]
   Genes: SLC25A2

382. Mitochondrial Carrier (MC) TCDB:2.A.29.19.1
   L-Citrulline [cytosol] + H+ [cytosol] + L-Histidine [mitochondria] -> L-Citrulline [mitochondria] + H+ [mitochondria] + L-Histidine [cytosol]
   Genes: SLC25A2

383. Mitochondrial Carrier (MC) TCDB:2.A.29.19.1
   L-Citrulline [mitochondria] + H+ [cytosol] + L-Histidine [cytosol] -> L-Citrulline [cytosol] + H+ [mitochondria] + L-Histidine [mitochondria]
   Genes: SLC25A2

384. Mitochondrial Carrier (MC) TCDB:2.A.29.19.1
   H+ [cytosol] + L-Histidine [mitochondria] + L-Lysine [cytosol] -> H+ [mitochondria] + L-Histidine [cytosol] + L-Lysine [mitochondria]
   Genes: SLC25A2

385. Histidine mitochondrial transport via proton symport
   H+ [cytosol] + L-Histidine [cytosol] -> H+ [mitochondria] + L-Histidine [mitochondria]
   Genes: SLC25A2

386. Mitochondrial Carrier (MC) TCDB:2.A.29.19.1
   H+ [cytosol] + L-Histidine [mitochondria] + Ornithine [cytosol] -> H+ [mitochondria] + L-Histidine [cytosol] + Ornithine [mitochondria]
   Genes: SLC25A2

387. Mitochondrial Carrier (MC) TCDB:2.A.29.19.1
   H+ [cytosol] + L-Histidine [cytosol] + L-Lysine [mitochondria] -> H+ [mitochondria] + L-Histidine [mitochondria] + L-Lysine [cytosol]
   Genes: SLC25A2

388. Mitochondrial Carrier (MC) TCDB:2.A.29.19.1
   H+ [cytosol] + L-Histidine [mitochondria] -> H+ [mitochondria] + L-Histidine [cytosol]
   Genes: SLC25A2

389. Mitochondrial Carrier (MC) TCDB:2.A.29.19.1
   H+ [cytosol] + L-Histidine [cytosol] + Ornithine [mitochondria] -> H+ [mitochondria] + L-Histidine [mitochondria] + Ornithine [cytosol]
   Genes: SLC25A2

390. Ornithine mitochondrial transport via proton antiport
   H+ [cytosol] + Ornithine [mitochondria] <-> H+ [mitochondria] + Ornithine [cytosol]
   Genes: SLC25A2 or SLC25A15

391. Mitochondrial Carrier (MC) TCDB:2.A.29.19.1
   H+ [cytosol] + L-Lysine [mitochondria] + Ornithine [cytosol] -> H+ [mitochondria] + L-Lysine [cytosol] + Ornithine [mitochondria]
   Genes: SLC25A2

392. Lysine mitochondrial transport via ornithine carrier
   H+ [mitochondria] + L-Lysine [cytosol] <-> H+ [cytosol] + L-Lysine [mitochondria]
   Genes: SLC25A2 or SLC25A15

393. Mitochondrial Carrier (MC) TCDB:2.A.29.19.1
   H+ [cytosol] + L-Lysine [cytosol] + Ornithine [mitochondria] -> H+ [mitochondria] + L-Lysine [mitochondria] + Ornithine [cytosol]
   Genes: SLC25A2

394. DADP transport via dCDP antiport
   DADP [cytosol] + DCDP [mitochondria] -> DADP [mitochondria] + DCDP [cytosol]
   Genes: SLC25A19

395. DUDP transport via dADP antiport
   DADP [mitochondria] + DUDP [cytosol] -> DADP [cytosol] + DUDP [mitochondria]
   Genes: SLC25A19

396. DADP transport via dGDP antiport
   DADP [cytosol] + DGDP [mitochondria] -> DADP [mitochondria] + DGDP [cytosol]
   Genes: SLC25A19

397. DTDP transport via dADP antiport
   DADP [mitochondria] + DTDP [cytosol] -> DADP [cytosol] + DTDP [mitochondria]
   Genes: SLC25A19

398. DADP transport via ADP antiport
   ADP [mitochondria] + DADP [cytosol] -> ADP [cytosol] + DADP [mitochondria]
   Genes: SLC25A19

399. DUTP transport via dADP antiport
   DADP [mitochondria] + DUTP [cytosol] -> DADP [cytosol] + DUTP [mitochondria]
   Genes: SLC25A19

400. DADP transport via ATP antiport
   ATP [mitochondria] + DADP [cytosol] -> ATP [cytosol] + DADP [mitochondria]
   Genes: SLC25A19

401. DTTP transport via dADP antiport
   DADP [mitochondria] + DTTP [cytosol] -> DADP [cytosol] + DTTP [mitochondria]
   Genes: SLC25A19

402. DCTP transport via dADP antiport
   DADP [mitochondria] + DCTP [cytosol] -> DADP [cytosol] + DCTP [mitochondria]
   Genes: SLC25A19

403. DGTP transport via dADP antiport
   DADP [mitochondria] + DGTP [cytosol] -> DADP [cytosol] + DGTP [mitochondria]
   Genes: SLC25A19

404. Deoxynucleotide carrier (datp), mitochondrial
   DADP [mitochondria] + DATP [cytosol] -> DADP [cytosol] + DATP [mitochondria]
   Genes: SLC25A19

405. DUDP transport via dTDP antiport
   DTDP [mitochondria] + DUDP [cytosol] -> DTDP [cytosol] + DUDP [mitochondria]
   Genes: SLC25A19

406. DTDP transport via ATP antiport
   ATP [mitochondria] + DTDP [cytosol] -> ATP [cytosol] + DTDP [mitochondria]
   Genes: SLC25A19

407. DUTP transport via dTDP antiport
   DTDP [mitochondria] + DUTP [cytosol] -> DTDP [cytosol] + DUTP [mitochondria]
   Genes: SLC25A19

408. DTDP transport via ADP antiport
   ADP [mitochondria] + DTDP [cytosol] -> ADP [cytosol] + DTDP [mitochondria]
   Genes: SLC25A19

409. Deoxynucleotide carrier (dttp), mitochondrial
   DTDP [mitochondria] + DTTP [cytosol] -> DTDP [cytosol] + DTTP [mitochondria]
   Genes: SLC25A19

410. DTDP transport via dGTP antiport
   DGDP [mitochondria] + DTDP [cytosol] -> DGDP [cytosol] + DTDP [mitochondria]
   Genes: SLC25A19

411. DGDP transport via ATP antiport
   ATP [mitochondria] + DGDP [cytosol] -> ATP [cytosol] + DGDP [mitochondria]
   Genes: SLC25A19

412. DUDP transport via dGDP antiport
   DGDP [mitochondria] + DUDP [cytosol] -> DGDP [cytosol] + DUDP [mitochondria]
   Genes: SLC25A19

413. Mitochondrial Carrier (MC) TCDB:2.A.29.16.1
   ADP [mitochondria] + DGDP [cytosol] -> ADP [cytosol] + DGDP [mitochondria]
   Genes: SLC25A19

414. DCDP transport via dGDP antiport
   DCDP [cytosol] + DGDP [mitochondria] -> DCDP [mitochondria] + DGDP [cytosol]
   Genes: SLC25A19

415. DUDP transport via dCDP antiport
   DCDP [mitochondria] + DUDP [cytosol] -> DCDP [cytosol] + DUDP [mitochondria]
   Genes: SLC25A19

416. DCDP transport via ADP antiport
   ADP [mitochondria] + DCDP [cytosol] -> ADP [cytosol] + DCDP [mitochondria]
   Genes: SLC25A19

417. DTDP transport via dCDP antiport
   DCDP [mitochondria] + DTDP [cytosol] -> DCDP [cytosol] + DTDP [mitochondria]
   Genes: SLC25A19

418. DCDP transport via ATP antiport
   ATP [mitochondria] + DCDP [cytosol] -> ATP [cytosol] + DCDP [mitochondria]
   Genes: SLC25A19

419. DATP transport via dCDP antiport
   DATP [cytosol] + DCDP [mitochondria] -> DATP [mitochondria] + DCDP [cytosol]
   Genes: SLC25A19

420. DUTP transport via dCDP antiport
   DCDP [mitochondria] + DUTP [cytosol] -> DCDP [cytosol] + DUTP [mitochondria]
   Genes: SLC25A19

421. DTTP transport via dCDP antiport
   DCDP [mitochondria] + DTTP [cytosol] -> DCDP [cytosol] + DTTP [mitochondria]
   Genes: SLC25A19

422. Deoxynucleotide carrier (dctp), mitochondrial
   DCDP [mitochondria] + DCTP [cytosol] -> DCDP [cytosol] + DCTP [mitochondria]
   Genes: SLC25A19

423. DGTP transport via dCDP antiport
   DCDP [mitochondria] + DGTP [cytosol] -> DCDP [cytosol] + DGTP [mitochondria]
   Genes: SLC25A19

424. DATP transport via dTDP antiport
   DATP [cytosol] + DTDP [mitochondria] -> DATP [mitochondria] + DTDP [cytosol]
   Genes: SLC25A19

425. DGTP transport via dTDP antiport
   DGTP [cytosol] + DTDP [mitochondria] -> DGTP [mitochondria] + DTDP [cytosol]
   Genes: SLC25A19

426. DUTP transport via dUDP antiport
   DUDP [mitochondria] + DUTP [cytosol] -> DUDP [cytosol] + DUTP [mitochondria]
   Genes: SLC25A19

427. DUDP transport via ADP antiport
   ADP [mitochondria] + DUDP [cytosol] -> ADP [cytosol] + DUDP [mitochondria]
   Genes: SLC25A19

428. DTTP transport via dUDP antiport
   DTTP [cytosol] + DUDP [mitochondria] -> DTTP [mitochondria] + DUDP [cytosol]
   Genes: SLC25A19

429. DUDP transport via ATP antiport
   ATP [mitochondria] + DUDP [cytosol] -> ATP [cytosol] + DUDP [mitochondria]
   Genes: SLC25A19

430. DATP transport via dUDP antiport
   DATP [cytosol] + DUDP [mitochondria] -> DATP [mitochondria] + DUDP [cytosol]
   Genes: SLC25A19

431. DCTP transport via dUDP antiport
   DCTP [cytosol] + DUDP [mitochondria] -> DCTP [mitochondria] + DUDP [cytosol]
   Genes: SLC25A19

432. DGTP transport via dUDP antiport
   DGTP [cytosol] + DUDP [mitochondria] -> DGTP [mitochondria] + DUDP [cytosol]
   Genes: SLC25A19

433. DUTP transport via dGDP antiport
   DGDP [mitochondria] + DUTP [cytosol] -> DGDP [cytosol] + DUTP [mitochondria]
   Genes: SLC25A19

434. DTTP transport via dGDP antiport
   DGDP [mitochondria] + DTTP [cytosol] -> DGDP [cytosol] + DTTP [mitochondria]
   Genes: SLC25A19

435. DCTP transport via dGDP antiport
   DCTP [cytosol] + DGDP [mitochondria] -> DCTP [mitochondria] + DGDP [cytosol]
   Genes: SLC25A19

436. DGTP transport via dGDP antiport
   DGDP [mitochondria] + DGTP [cytosol] -> DGDP [cytosol] + DGTP [mitochondria]
   Genes: SLC25A19

437. DATP transport via dGDP antiport
   DATP [cytosol] + DGDP [mitochondria] -> DATP [mitochondria] + DGDP [cytosol]
   Genes: SLC25A19

438. TCDB:2.A.1.13.5 TCDB:2.A.1.13.1
   2-Oxobutanoate [cytosol] + H+ [cytosol] -> 2-Oxobutanoate [mitochondria] + H+ [mitochondria]
   Genes: SLC16A7 or SLC16A1

439. TCDB:2.A.1.13.5 TCDB:2.A.1.13.1
   2-Oxobutanoate [mitochondria] + H+ [cytosol] -> 2-Oxobutanoate [cytosol] + H+ [mitochondria]
   Genes: SLC16A7 or SLC16A1

440. Phenylalanine mitochondrial transport via proton symport
   H+ [cytosol] + L-Phenylalanine [cytosol] -> H+ [mitochondria] + L-Phenylalanine [mitochondria]

441. Transport reaction
   H+ [cytosol] + L-Phenylalanine [mitochondria] -> H+ [mitochondria] + L-Phenylalanine [cytosol]